# Cardiolipin Biosynthesis CL(i-13:0/a-13:0/i-24:0/i-21:0) (SMP0055583, PW056500)

Organism: Homo sapiens
Category: Metabolite Pathway / Disease

## Steps
1. NADH + Dihydroxyacetone phosphate + Hydrogen Ion => NAD + Glycerol 3-phosphate; enzyme: Glycerol-3-phosphate dehydrogenase [NAD(+)], cytoplasmic (GPD1)
2. Isotridecanoyl-CoA + Glycerol 3-phosphate => Coenzyme A + LPA(i-13:0/0:0); enzyme: Glycerol-3-phosphate acyltransferase 1, mitochondrial (GPAM)
3. Anteisotridecanoyl-CoA + LPA(i-13:0/0:0) => Coenzyme A + PA(i-13:0/a-13:0); enzyme: 1-acyl-sn-glycerol-3-phosphate acyltransferase epsilon (AGPAT5)
4. Cytidine triphosphate + PA(i-13:0/a-13:0) => CDP-DG(i-13:0/a-13:0) + Pyrophosphate; enzyme: Phosphatidate cytidylyltransferase 2 (CDS2); EC 2.7.7.41
5. CDP-DG(i-13:0/a-13:0) + Glycerol 3-phosphate => Cytidine monophosphate + PGP(i-13:0/a-13:0); enzyme: CDP-diacylglycerol--glycerol-3-phosphate 3-phosphatidyltransferase, mitochondrial (PGS1); EC 2.7.8.5
6. PGP(i-13:0/a-13:0) + Water => PG(i-13:0/a-13:0) + Phosphate; enzyme: Phosphatidylglycerophosphatase and protein-tyrosine phosphatase 1 (PTPMT1)
7. CDP-DG(i-24:0/i-21:0) + PG(i-13:0/a-13:0) => Cytidine monophosphate + CL(i-13:0/a-13:0/i-24:0/i-21:0); enzyme: Cardiolipin synthase (CRLS1)

## Linked pathways
Glycolysis via Dihydroxyacetone phosphate

## Proteins
Phosphatidate cytidylyltransferase 2 (CDS2, O95674); Cardiolipin synthase (CRLS1, Q9UJA2); CDP-diacylglycerol--glycerol-3-phosphate 3-phosphatidyltransferase, mitochondrial (PGS1, Q32NB8); Glycerol-3-phosphate acyltransferase 1, mitochondrial (GPAM, Q9HCL2); Glycerol-3-phosphate dehydrogenase [NAD(+)], cytoplasmic (GPD1, P21695); Phosphatidylglycerophosphatase and protein-tyrosine phosphatase 1 (PTPMT1, Q8WUK0); 1-acyl-sn-glycerol-3-phosphate acyltransferase epsilon (AGPAT5, Q9NUQ2)

## Metabolites
Anteisotridecanoyl-CoA; CDP-DG(i-13:0/a-13:0); CDP-DG(i-24:0/i-21:0); CL(i-13:0/a-13:0/i-24:0/i-21:0); Coenzyme A; Cytidine monophosphate; Cytidine triphosphate; Dihydroxyacetone phosphate; Glycerol 3-phosphate; Hydrogen Ion; Isotridecanoyl-CoA; LPA(i-13:0/0:0); NAD; NADH; PA(i-13:0/a-13:0); PG(i-13:0/a-13:0); PGP(i-13:0/a-13:0); Phosphate; Pyrophosphate; Water

## Description
Cardiolipin (CL) is an important component of the inner mitochondrial membrane where it constitutes about 20% of the total lipid composition. It is essential for the optimal function of numerous enzymes that are involved in mitochondrial energy metabolism. (Wikipedia) Cardiolipin biosynthesis occurs mainly in the mitochondria, but there also exists an alternative synthesis route for CDP-diacylglycerol that takes place in the endoplasmic reticulum. This second route may supplement this pathway. All membrane-localized enzymes are coloured dark green in the image. First, dihydroxyacetone phosphate (or glycerone phosphate) from glycolysis is used by the cytosolic enzyme glycerol-3-phosphate dehydrogenase [NAD(+)] to synthesize sn-glycerol 3-phosphate. Second, the mitochondrial outer membrane enzyme glycerol-3-phosphate acyltransferase esterifies an acyl-group to the sn-1 position of sn-glycerol 3-phosphate to form 1-acyl-sn-glycerol 3-phosphate (lysophosphatidic acid or LPA). Third, the enzyme 1-acyl-sn-glycerol-3-phosphate acyltransferase converts LPA into phosphatidic acid (PA or 1,2-diacyl-sn-glycerol 3-phosphate) by esterifying an acyl-group to the sn-2 position of the glycerol backbone. PA is then transferred to the inner mitochondrial membrane to continue cardiolipin synthesis. Fourth, magnesium-dependent phosphatidate cytidylyltransferase catalyzes the conversion of PA into CDP-diacylglycerol. Fifth, CDP-diacylglycerol--glycerol-3-phosphate 3-phosphatidyltransferase synthesizes phosphatidylglycerophosphate (PGP). Sixth, phosphatidylglycerophosphatase and protein-tyrosine phosphatase dephosphorylates PGP to form phosphatidylglycerol (PG). Last, cardiolipin synthase catalyzes the synthesis of cardiolipin by transferring a phosphatidyl group from a second CDP-diacylglycerol to PG. It requires a divalent metal cation cofactor. Newly synthesized cardiolipins undergo remodeling, a process carried out by the enzyme tafazzin. A mutated tafazzin gene disrupts this post-synthetic remodeling and causes Barth syndrome (BTHS), an X-linked human disease (PMID: 16973164). BTHS patients seem to lack acyl specificity and consequently, many potential cardiolipin species can exist (PMID: 16226238).

## References
PMID 16678169, PMID 21173190, PMID 22409430, PMID 18238778, PMID 16460752, PMID 24549054, PMID 7772607, PMID 14702039, PMID 17974005